One subsystem of Aliivibrio_sp_A21_bc65_testmultiplegenomes (TheMEMOLab/SalmonMicrobialGenomeAtlas_SMGA), a genome-scale metabolic model of an organism or community that the file does not name: 35 reactions and 23 genes.
The model file names no subsystems; reactions are grouped by the subsystem or pathway that their identifiers have in BiGG, VMH, KEGG or MetaCyc, so a group may be only a fragment of its pathway.

1. Acetyl CoA carbon dioxide ligase ADP forming, EC 6.4.1.2
   ATP + Bicarbonate + Acetyl-CoA => H+ + ADP + Phosphate + Malonyl CoA  (cytosol)
   Genes: Aliivibrio_sp._A21_bc65__testmultiplegenomes.RAST.CDS.2857 or Aliivibrio_sp._A21_bc65__testmultiplegenomes.RAST.CDS.307

2. Malonyl CoA acyl carrier protein S malonyltransferase, EC 2.3.1.39, 2.3.1.85, 2.3.1.86
   H+ + Malonyl CoA + ACP <=> CoA + Malonyl-[acyl-carrier protein]  (cytosol)
   Genes: (Aliivibrio_sp._A21_bc65__testmultiplegenomes.RAST.CDS.283 or Aliivibrio_sp._A21_bc65__testmultiplegenomes.RAST.CDS.1306 or Aliivibrio_sp._A21_bc65__testmultiplegenomes.RAST.CDS.251 or Aliivibrio_sp._A21_bc65__testmultiplegenomes.RAST.CDS.1305) or Aliivibrio_sp._A21_bc65__testmultiplegenomes.RAST.CDS.249

3. Octanoyl acyl carrier protein malonyl acyl carrier protein C acyltransferase decarboxylating, EC 2.3.1.179, 2.3.1.180, 2.3.1.41
   Octanoyl-ACP (n-C8:0ACP) + Malonyl-[acyl-carrier protein] => CO2 + 3 Oxodecanoyl acyl carrier protein + ACP  (cytosol)
   Genes: Aliivibrio_sp._A21_bc65__testmultiplegenomes.RAST.CDS.301 or (Aliivibrio_sp._A21_bc65__testmultiplegenomes.RAST.CDS.252 or Aliivibrio_sp._A21_bc65__testmultiplegenomes.RAST.CDS.284) or Aliivibrio_sp._A21_bc65__testmultiplegenomes.RAST.CDS.1295 or Aliivibrio_sp._A21_bc65__testmultiplegenomes.RAST.CDS.1308

4. 3R 3 Hydroxydecanoyl acyl carrier protein NADP plus oxidoreductase, EC 1.1.1.100, 2.3.1.85, 2.3.1.86
   NADP+ + 3R 3 Hydroxydecanoyl acyl carrier protein <=> H+ + NADPH + 3 Oxodecanoyl acyl carrier protein  (cytosol)
   Genes: Aliivibrio_sp._A21_bc65__testmultiplegenomes.RAST.CDS.1293 or Aliivibrio_sp._A21_bc65__testmultiplegenomes.RAST.CDS.250

5. acetyl CoA acyl carrier protein S acetyltransferase, EC 2.3.1.179, 2.3.1.180, 2.3.1.38
   Acetyl-CoA + ACP <=> CoA + Acetyl-ACP  (cytosol)
   Genes: Aliivibrio_sp._A21_bc65__testmultiplegenomes.RAST.CDS.283 or Aliivibrio_sp._A21_bc65__testmultiplegenomes.RAST.CDS.251 or Aliivibrio_sp._A21_bc65__testmultiplegenomes.RAST.CDS.1305 or Aliivibrio_sp._A21_bc65__testmultiplegenomes.RAST.CDS.1306

6. Acyl acyl carrier protein malonyl acyl carrier protein C acyltransferase decarboxylating, EC 2.3.1.179, 2.3.1.180, 2.3.1.41
   Malonyl-[acyl-carrier protein] + Acetyl-ACP => CO2 + Acetoacetyl-ACP + ACP  (cytosol)
   Genes: Aliivibrio_sp._A21_bc65__testmultiplegenomes.RAST.CDS.301 or Aliivibrio_sp._A21_bc65__testmultiplegenomes.RAST.CDS.1292 or (Aliivibrio_sp._A21_bc65__testmultiplegenomes.RAST.CDS.284 or Aliivibrio_sp._A21_bc65__testmultiplegenomes.RAST.CDS.252) or Aliivibrio_sp._A21_bc65__testmultiplegenomes.RAST.CDS.1295 or Aliivibrio_sp._A21_bc65__testmultiplegenomes.RAST.CDS.1308

7. Acyl carrier protein acetyltransferase
   H+ + CoA + Palmitoyl-ACP (n-C16:0ACP) <=> Palmitoyl-CoA (n-C16:0CoA) + ACP  (cytosol)
   Genes: Aliivibrio_sp._A21_bc65__testmultiplegenomes.RAST.CDS.249

8. 3R 3 Hydroxybutanoyl acyl carrier protein NADP plus oxidoreductase, EC 1.1.1.100, 2.3.1.85, 2.3.1.86
   NADP+ + 3R 3 Hydroxybutanoyl acyl carrier protein <=> NADPH + Acetoacetyl-ACP  (cytosol)
   Genes: Aliivibrio_sp._A21_bc65__testmultiplegenomes.RAST.CDS.1293 or Aliivibrio_sp._A21_bc65__testmultiplegenomes.RAST.CDS.250

9. Tetradecanoyl acyl carrier protein malonyl acyl carrier protein C acyltransferase decarboxylating, EC 2.3.1.179, 2.3.1.180, 2.3.1.41
   Myristoyl-ACP (n-C14:0ACP) + Malonyl-[acyl-carrier protein] => CO2 + 3 Oxohexadecanoyl acp + ACP  (cytosol)
   Genes: Aliivibrio_sp._A21_bc65__testmultiplegenomes.RAST.CDS.301 or Aliivibrio_sp._A21_bc65__testmultiplegenomes.RAST.CDS.1292 or (Aliivibrio_sp._A21_bc65__testmultiplegenomes.RAST.CDS.252 or Aliivibrio_sp._A21_bc65__testmultiplegenomes.RAST.CDS.284) or Aliivibrio_sp._A21_bc65__testmultiplegenomes.RAST.CDS.1295 or Aliivibrio_sp._A21_bc65__testmultiplegenomes.RAST.CDS.1308

10. 3R 3 Hydroxypalmitoyl acyl carrier protein NADP plus oxidoreductase, EC 1.1.1.100, 2.3.1.85, 2.3.1.86
   NADP+ + 3R 3 Hydroxypalmitoyl acyl carrier protein <=> NADPH + 3 Oxohexadecanoyl acp  (cytosol)
   Genes: Aliivibrio_sp._A21_bc65__testmultiplegenomes.RAST.CDS.1293 or Aliivibrio_sp._A21_bc65__testmultiplegenomes.RAST.CDS.250

11. dodecanoyl acyl carrier protein malonyl acyl carrier protein C acyltransferase decarboxylating, EC 2.3.1.179, 2.3.1.180, 2.3.1.41
   Dodecanoyl-ACP (n-C12:0ACP) + Malonyl-[acyl-carrier protein] => CO2 + 3 Oxotetradecanoyl acyl carrier protein + ACP  (cytosol)
   Genes: Aliivibrio_sp._A21_bc65__testmultiplegenomes.RAST.CDS.301 or (Aliivibrio_sp._A21_bc65__testmultiplegenomes.RAST.CDS.284 or Aliivibrio_sp._A21_bc65__testmultiplegenomes.RAST.CDS.252) or Aliivibrio_sp._A21_bc65__testmultiplegenomes.RAST.CDS.1295 or Aliivibrio_sp._A21_bc65__testmultiplegenomes.RAST.CDS.1308

12. 3R 3 Hydroxytetradecanoyl acyl carrier protein NADP plus oxidoreductase, EC 1.1.1.100, 2.3.1.85, 2.3.1.86
   NADP+ + (R)-3-Hydroxytetradecanoyl-[acyl-carrier protein] <=> NADPH + 3 Oxotetradecanoyl acyl carrier protein  (cytosol)
   Genes: Aliivibrio_sp._A21_bc65__testmultiplegenomes.RAST.CDS.250

13. butyryl acyl carrier protein malonyl acyl carrier protein C acyltransferase decarboxylating, EC 2.3.1.179, 2.3.1.180, 2.3.1.41
   Butyryl-ACP (n-C4:0ACP) + Malonyl-[acyl-carrier protein] => CO2 + 3 Oxohexanoyl acyl carrier protein + ACP  (cytosol)
   Genes: Aliivibrio_sp._A21_bc65__testmultiplegenomes.RAST.CDS.301 or Aliivibrio_sp._A21_bc65__testmultiplegenomes.RAST.CDS.1292 or (Aliivibrio_sp._A21_bc65__testmultiplegenomes.RAST.CDS.252 or Aliivibrio_sp._A21_bc65__testmultiplegenomes.RAST.CDS.284) or Aliivibrio_sp._A21_bc65__testmultiplegenomes.RAST.CDS.1295 or Aliivibrio_sp._A21_bc65__testmultiplegenomes.RAST.CDS.1308

14. 3R 3 Hydroxyhexanoyl acyl carrier protein NADP plus oxidoreductase, EC 1.1.1.100, 2.3.1.85, 2.3.1.86
   NADP+ + 3 Hydroxyhexanoyl acp <=> NADPH + 3 Oxohexanoyl acyl carrier protein  (cytosol)
   Genes: Aliivibrio_sp._A21_bc65__testmultiplegenomes.RAST.CDS.1293 or Aliivibrio_sp._A21_bc65__testmultiplegenomes.RAST.CDS.250

15. Decanoyl acyl carrier protein malonyl acyl carrier protein C acyltransferase decarboxylating, EC 2.3.1.179, 2.3.1.180, 2.3.1.41
   Decanoyl-ACP (n-C10:0ACP) + Malonyl-[acyl-carrier protein] => CO2 + 3 Oxododecanoyl acyl carrier protein + ACP  (cytosol)
   Genes: Aliivibrio_sp._A21_bc65__testmultiplegenomes.RAST.CDS.301 or (Aliivibrio_sp._A21_bc65__testmultiplegenomes.RAST.CDS.284 or Aliivibrio_sp._A21_bc65__testmultiplegenomes.RAST.CDS.252) or Aliivibrio_sp._A21_bc65__testmultiplegenomes.RAST.CDS.1295 or Aliivibrio_sp._A21_bc65__testmultiplegenomes.RAST.CDS.1308

16. 3R 3 Hydroxydodecanoyl acyl carrier protein NADP plus oxidoreductase, EC 1.1.1.100, 2.3.1.85, 2.3.1.86
   NADP+ + 3 Hydroxydodecanoyl acyl carrier protein <=> NADPH + 3 Oxododecanoyl acyl carrier protein  (cytosol)
   Genes: Aliivibrio_sp._A21_bc65__testmultiplegenomes.RAST.CDS.250

17. hexanoyl acyl carrier protein malonyl acyl carrier protein C acyltransferase decarboxylating, EC 2.3.1.179, 2.3.1.180, 2.3.1.41
   H+ + Hexanoyl-ACP (n-C6:0ACP) + Malonyl-[acyl-carrier protein] => CO2 + 3 Oxooctanoyl acyl carrier protein + ACP  (cytosol)
   Genes: Aliivibrio_sp._A21_bc65__testmultiplegenomes.RAST.CDS.301 or Aliivibrio_sp._A21_bc65__testmultiplegenomes.RAST.CDS.1292 or (Aliivibrio_sp._A21_bc65__testmultiplegenomes.RAST.CDS.252 or Aliivibrio_sp._A21_bc65__testmultiplegenomes.RAST.CDS.284) or Aliivibrio_sp._A21_bc65__testmultiplegenomes.RAST.CDS.1295 or Aliivibrio_sp._A21_bc65__testmultiplegenomes.RAST.CDS.1308

18. 3R 3 Hydroxyoctanoyl acyl carrier protein NADP plus oxidoreductase, EC 1.1.1.100, 2.3.1.85, 2.3.1.86
   NADP+ + 3 Hydroxyoctanoyl acyl carrier protein <=> H+ + NADPH + 3 Oxooctanoyl acyl carrier protein  (cytosol)
   Genes: Aliivibrio_sp._A21_bc65__testmultiplegenomes.RAST.CDS.1293 or Aliivibrio_sp._A21_bc65__testmultiplegenomes.RAST.CDS.250

19. FabH, EC 2.3.1.180
   Acetyl-CoA + Malonyl-[acyl-carrier protein] => CO2 + CoA + Acetoacetyl-ACP  (cytosol)
   Genes: Aliivibrio_sp._A21_bc65__testmultiplegenomes.RAST.CDS.248

20. Palmitate CoA ligase AMP forming, EC 6.2.1.3
   ATP + CoA + Hexadecanoate (n-C16:0) => H+ + Diphosphate + AMP + Palmitoyl-CoA (n-C16:0CoA)  (cytosol)
   Genes: Aliivibrio_sp._A21_bc65__testmultiplegenomes.RAST.CDS.2552 or Aliivibrio_sp._A21_bc65__testmultiplegenomes.RAST.CDS.2545 or Aliivibrio_sp._A21_bc65__testmultiplegenomes.RAST.CDS.1638 or Aliivibrio_sp._A21_bc65__testmultiplegenomes.RAST.CDS.293

21. 3R 3 Hydroxybutanoyl acyl carrier protein hydro lyase, EC 4.2.1.58
   3R 3 Hydroxybutanoyl acyl carrier protein <=> H2O + But-2-enoyl-[acyl-carrier protein]  (cytosol)
   Genes: Aliivibrio_sp._A21_bc65__testmultiplegenomes.RAST.CDS.2852 or Aliivibrio_sp._A21_bc65__testmultiplegenomes.RAST.CDS.790

22. Butyryl acyl carrier protein malonyl CoA C acyltransferasedecarboxylating oxoacyl and enoyl reducing, EC 1.3.1.9, 2.3.1.86
   2 H+ + NADH + But-2-enoyl-[acyl-carrier protein] => NAD+ + Butyryl-ACP (n-C4:0ACP)  (cytosol)
   Genes: Aliivibrio_sp._A21_bc65__testmultiplegenomes.RAST.CDS.1259

23. 3R 3 Hydroxybutanoyl acyl carrier protein hydro lyase, EC 2.3.1.85, 2.3.1.86, 4.2.1.58
   3 Hydroxyhexanoyl acp <=> H2O + Trans Hex 2 enoyl acp  (cytosol)
   Genes: Aliivibrio_sp._A21_bc65__testmultiplegenomes.RAST.CDS.2852 or Aliivibrio_sp._A21_bc65__testmultiplegenomes.RAST.CDS.790

24. Hexanoyl acyl carrier protein malonyl CoA C acyltransferasedecarboxylating oxoacyl and enoyl reducing, EC 1.3.1.9, 2.3.1.86
   H+ + NADH + Trans Hex 2 enoyl acp => NAD+ + Hexanoyl-ACP (n-C6:0ACP)  (cytosol)
   Genes: Aliivibrio_sp._A21_bc65__testmultiplegenomes.RAST.CDS.1259

25. 3R 3 Hydroxybutanoyl acyl carrier protein hydro lyase, EC 2.3.1.85, 2.3.1.86, 4.2.1.58
   3 Hydroxydodecanoyl acyl carrier protein <=> H2O + Trans Dodec 2 enoyl acyl carrier protein  (cytosol)
   Genes: Aliivibrio_sp._A21_bc65__testmultiplegenomes.RAST.CDS.2852 or Aliivibrio_sp._A21_bc65__testmultiplegenomes.RAST.CDS.790

26. Dodecanoyl acyl carrier protein malonyl CoA C acyltransferasedecarboxylating oxoacyl and enoyl reducing, EC 1.3.1.9, 2.3.1.86
   2 H+ + NADH + Trans Dodec 2 enoyl acyl carrier protein => NAD+ + Dodecanoyl-ACP (n-C12:0ACP)  (cytosol)
   Genes: Aliivibrio_sp._A21_bc65__testmultiplegenomes.RAST.CDS.1259

27. 3R 3 Hydroxypalmitoyl acyl carrier protein hydro lyase, EC 2.3.1.85, 2.3.1.86, 4.2.1.61
   3R 3 Hydroxypalmitoyl acyl carrier protein <=> H2O + Trans-Hexadec-2-enoyl-[acyl-carrier protein]  (cytosol)
   Genes: Aliivibrio_sp._A21_bc65__testmultiplegenomes.RAST.CDS.2852 or Aliivibrio_sp._A21_bc65__testmultiplegenomes.RAST.CDS.790

28. Hexadecanoyl acyl carrier protein malonyl CoA C acyltransferasedecarboxylating oxoacyl and enoyl reducing, EC 1.3.1.9, 2.3.1.86
   H+ + NADH + Trans-Hexadec-2-enoyl-[acyl-carrier protein] => NAD+ + Palmitoyl-ACP (n-C16:0ACP)  (cytosol)
   Genes: Aliivibrio_sp._A21_bc65__testmultiplegenomes.RAST.CDS.1259

29. 3R 3 Hydroxybutanoyl acyl carrier protein hydro lyase, EC 2.3.1.85, 2.3.1.86, 4.2.1.58
   3R 3 Hydroxydecanoyl acyl carrier protein <=> H2O + H+ + Trans Dec 2 enoyl acyl carrier protein  (cytosol)
   Genes: Aliivibrio_sp._A21_bc65__testmultiplegenomes.RAST.CDS.790

30. Decanoyl acyl carrier protein malonyl CoA C acyltransferasedecarboxylating oxoacyl and enoyl reducing, EC 1.3.1.9, 2.3.1.86
   2 H+ + NADH + Trans Dec 2 enoyl acyl carrier protein => NAD+ + Decanoyl-ACP (n-C10:0ACP)  (cytosol)
   Genes: Aliivibrio_sp._A21_bc65__testmultiplegenomes.RAST.CDS.1259

31. decenoyl acyl carrier protein delta2 trans delta3 cis isomerase, EC 5.3.3.14
   Trans Dec 2 enoyl acyl carrier protein <=> cis-3-Decenoyl-[acyl-carrier protein]  (cytosol)
   Genes: Aliivibrio_sp._A21_bc65__testmultiplegenomes.RAST.CDS.790 or Aliivibrio_sp._A21_bc65__testmultiplegenomes.RAST.CDS.790

32. 3R 3 Hydroxybutanoyl acyl carrier protein hydro lyase, EC 2.3.1.85, 2.3.1.86, 4.2.1.58
   3 Hydroxyoctanoyl acyl carrier protein <=> H2O + Trans Oct 2 enoyl acp  (cytosol)
   Genes: Aliivibrio_sp._A21_bc65__testmultiplegenomes.RAST.CDS.2852 or Aliivibrio_sp._A21_bc65__testmultiplegenomes.RAST.CDS.790

33. Octanoyl acyl carrier protein malonyl CoA C acyltransferasedecarboxylating oxoacyl and enoyl reducing, EC 1.3.1.9, 2.3.1.86
   H+ + NADH + Trans Oct 2 enoyl acp => NAD+ + Octanoyl-ACP (n-C8:0ACP)  (cytosol)
   Genes: Aliivibrio_sp._A21_bc65__testmultiplegenomes.RAST.CDS.1259

34. 3R 3 Hydroxypalmitoyl acyl carrier protein hydro lyase, EC 2.3.1.85, 2.3.1.86, 4.2.1.59
   (R)-3-Hydroxytetradecanoyl-[acyl-carrier protein] <=> H2O + Trans-Tetradec-2-enoyl-[acyl-carrier protein]  (cytosol)
   Genes: Aliivibrio_sp._A21_bc65__testmultiplegenomes.RAST.CDS.790

35. Tetradecanoyl acyl carrier protein malonyl CoA C acyltransferasedecarboxylating oxoacyl and enoyl reducing, EC 1.3.1.9, 2.3.1.86
   2 H+ + NADH + Trans-Tetradec-2-enoyl-[acyl-carrier protein] => NAD+ + Myristoyl-ACP (n-C14:0ACP)  (cytosol)
   Genes: Aliivibrio_sp._A21_bc65__testmultiplegenomes.RAST.CDS.1259

Genes: Aliivibrio_sp._A21_bc65__testmultiplegenomes.RAST.CDS.2857, Aliivibrio_sp._A21_bc65__testmultiplegenomes.RAST.CDS.307, Aliivibrio_sp._A21_bc65__testmultiplegenomes.RAST.CDS.2552, Aliivibrio_sp._A21_bc65__testmultiplegenomes.RAST.CDS.2545, Aliivibrio_sp._A21_bc65__testmultiplegenomes.RAST.CDS.1638, Aliivibrio_sp._A21_bc65__testmultiplegenomes.RAST.CDS.293, Aliivibrio_sp._A21_bc65__testmultiplegenomes.RAST.CDS.1259, Aliivibrio_sp._A21_bc65__testmultiplegenomes.RAST.CDS.2852, Aliivibrio_sp._A21_bc65__testmultiplegenomes.RAST.CDS.790, Aliivibrio_sp._A21_bc65__testmultiplegenomes.RAST.CDS.1293, Aliivibrio_sp._A21_bc65__testmultiplegenomes.RAST.CDS.250, Aliivibrio_sp._A21_bc65__testmultiplegenomes.RAST.CDS.301, Aliivibrio_sp._A21_bc65__testmultiplegenomes.RAST.CDS.252, Aliivibrio_sp._A21_bc65__testmultiplegenomes.RAST.CDS.284, Aliivibrio_sp._A21_bc65__testmultiplegenomes.RAST.CDS.1295, Aliivibrio_sp._A21_bc65__testmultiplegenomes.RAST.CDS.1308, Aliivibrio_sp._A21_bc65__testmultiplegenomes.RAST.CDS.1292, Aliivibrio_sp._A21_bc65__testmultiplegenomes.RAST.CDS.283, Aliivibrio_sp._A21_bc65__testmultiplegenomes.RAST.CDS.251, Aliivibrio_sp._A21_bc65__testmultiplegenomes.RAST.CDS.1305, Aliivibrio_sp._A21_bc65__testmultiplegenomes.RAST.CDS.1306, Aliivibrio_sp._A21_bc65__testmultiplegenomes.RAST.CDS.249, Aliivibrio_sp._A21_bc65__testmultiplegenomes.RAST.CDS.248

Subsystem: Fatty acid biosynthesis